PV4_base (Unsaif/metabolic_modelling_advancements): Exchange and demand reactions
Organism: an organism or community that the file does not name
237 reactions.

Boundary reactions, extracellular space, both ways: D-Glucose; H2O; 2',3'-Cyclic AMP; 2',3'-Cyclic CMP; 2',3'-Cyclic GMP; 2',3'-Cyclic UMP; H+; 2-Phosphoglycolate; D-Glycerate 2-phosphate; 3,4-Dihydroxybenzoate; 3,4-Dihydroxyphenylacetaldehyde; L-Leucine; 3'-AMP; 3'-cmp; 3'-GMP; 3 Hydroxyphenylacetic acid; 3-Methylbutanoic acid; 3-Oxoadipate; L-alanine-D-glutamate-meso-2,6-diaminoheptanedioate; 3-Phospho-D-glycerate; 3'-UMP; L-Alanine; 4-Hydroxy-L-threonine; Chloride; L-alanine-D-glutamate-meso-2,6-diaminoheptanedioate-D-alanine; 5-Methylthio-D-ribose; Dextrin; L-Arabinose; 4-Aminobutanoate; Acetoacetate; Acetaldehyde; N-Acetyl-D-galactosamine 1-phosphate; N-Acetyl-D-glucosamine 1-phosphate; N-Acetyl-D-glucosamine; Acetate; Choline; Cis-Aconitate; Phosphate; O-Acetyl-L-serine; Adenosine; Inosine; Ammonium; Adenine; Agmatine; L-Malate; D-Alanyl-D-alanine; L-Asparagine; L-Cysteine; D-Alanine; L-Glutamine; Glycine; L-Serine; L-Threonine; L-Arginine; AMP; Cys-Gly; Maltose; Maltotriose; Amylose (n=300 repeat units, alpha-1,4-glc); N-Acetyl-D-glucosamine(anhydrous)N-Acetylmuramic acid; D Arabinose; Fe3+; L-Lysine; Ornithine; L-Aspartate; Arsenite; Arsenate; Potassium; L-Proline; Cellobiose; Methanol; Butyrate (n-C4:0); Calcium; N,N'-diacetylchitobiose; Citrate; Magnesium; Mn2+; Co2+; Zinc; Succinate; Formate; Cold adapted KDO(2)-lipid (A); CMP; CO2; Core oligosaccharide lipid A; L-Carnitine; Crotonobetaine; Cu2+; Cu+; Hydrogen cyanide; O2; L-Glutamate; Cytidine; Deoxyadenosine; Deoxyinosine; DAMP; Decanoate (n-C10:0); DCMP; Deoxycytidine; Dodecanoate (n-C12:0); DGMP; Deoxyguanosine; Dihydroxyacetone; DIMP; D-Lactate; Dimethyl sulfide; Dimethyl sulfoxide; Dopamine; Deoxyribose; D-Serine; DTMP; DUMP; Deoxyuridine; Phosphoethanolamine KDO(2)-lipid (A); Hexadecanoate (n-C16:0); Hexadecenoate (n-C16:1); Octadecanoate (n-C18:0); Octadecenoate (n-C18:1); Tetradecanoate (n-C14:0); Ethanolamine; Ethanol; H2; Formaldehyde; Fe2+; Enterochelin; Fe-enterobactin; Formamide; D-Fructose; Fumarate; D-Glucose 1-phosphate; Sn-Glycero-3-phosphocholine; Sn-Glycero-3-phosphoethanolamine; Glycerophosphoglycerol; Sn-Glycero-3-phospho-1-inositol; Glycerophosphoserine; Alpha-D-Galactose 1-phosphate; D-Galactose; Beta D-Galactose; Reduced glutathione; D-Gluconate; D-Glucuronate 1-phosphate; D-Glucuronate; Glycerol 3-phosphate; Glycine betaine; Glycerol 2-phosphate; Glycolate; Glycogen (n=1500 repeat units) (glc alpha 1,4/6 glc); Glycerol; GMP; Guanosine.
Boundary reactions, extracellular space, both ways: Oxidized glutathione; Hydrogen peroxide; Guanine; Hydrogen sulfide; L-Histidine; L-Homoserine; 4-Hydroxyphenylacetate; Hypoxanthine; Hexanoate (n-C6:0); Taurine; Isobutyrate; Isocitrate; L-Isoleucine; IMP; Indole; Myo-Inositol; KDO(2)-lipid IV(A); Lactose; L-alanine-D-glutamate; L-alanine-L-glutamate; KDO(2)-lipid (A); L-Lactate; Melibiose; Molybdate; Undecaprenyl diphosphate; Nitrous oxide; Nitrogen; Nicotinate; NMN; Nitrite; UMP; N Ribosylnicotinamide C11H15N2O5; Nitrate; Nitric oxide; Uridine; Oxaloacetate; Octanoate (n-C8:0); Phenylacetaldehyde; Phenylacetic acid; Propionate (n-C3:0); Phenylpropanoate; L-Prolinylglycine; Putrescine; Pyruvate; Quinate; UDPglucose; Sulfate; L-Tryptophan; L-Tyrosine; L-Valine; Raffinose; Spermidine; Thiocyanate; UDPgalactose; Urea; Salmochelin-S4-Fe-III; Salmochelin-S4; Sulfite; Sulfur; Sucrose; D-tartrate; Tetrathionate; Thymidine; Trimethylamine; Trimethylamine N-oxide; Toluene; Trehalose; Thiosulfate; Tetradecenoate (n-C14:1); UDP-N-acetyl-D-glucosamine; Undecaprenyl phosphate; UDP-N-acetyl-D-galactosamine; UDP-D-glucuronate; Uracil; Xanthine; Xanthosine 5'-phosphate; Xanthosine; D-Xylose.
Boundary reactions, cytosol, leaves the system: 2-Octaprenyl-6-hydroxyphenol; P-Cresol; 4-Hydroxy-benzyl alcohol; 5'-deoxyribose; Bis-molybdopterin guanine dinucleotide; Heme O; Lipoate (protein bound); (2R,4S)-2-methyl-2,3,3,4-tetrahydroxytetrahydrofuran; Siroheme.